# Degradation of aromatic compounds - Calothrix sp. NIES-2098
KEGG pathway caln01220
Organism: Calothrix sp. NIES-2098 (Prokaryotes > Bacteria > Cyanobacteriota > Calothrix)
Projected from a reference pathway through KEGG orthologs, so not all of it need apply to this organism.
Class: Pathway map

[Reactions]
* 2-Hydroxymuconate <=> gamma-Oxalocrotonate (R03966, EC 5.3.2.6). Catalysed by 4-oxalocrotonate tautomerase: NIES2098_69740.
* 2-Hydroxy-5-methyl-cis,cis-muconate <=> 2-Oxo-5-methyl-cis-muconate (R05389, EC 5.3.2.6). Catalysed by 4-oxalocrotonate tautomerase: NIES2098_69740.
* Phenol => 4-Hydroxybenzoate. 4-Hydroxybenzoate <=> Phenol + CO2 (R01238, EC 4.1.1.61). Catalysed by flavin prenyltransferase: NIES2098_56340.
* epsilon-Caprolactone => 6-Hydroxyhexanoic acid. epsilon-Caprolactone + H2O <=> 6-Hydroxyhexanoic acid (R03751, EC 3.1.1.17). Catalysed by gluconolactonase: NIES2098_31660, NIES2098_37860.
* 1-Hydroxymethylnaphthalene => 1-Naphthaldehyde. 1-Hydroxymethylnaphthalene + NAD+ <=> 1-Naphthaldehyde + NADH + H+ (R06917, EC 1.1.1.1). Catalysed by S-(hydroxymethyl)glutathione dehydrogenase / alcohol dehydrogenase: NIES2098_17270; alcohol dehydrogenase, propanol-preferring: NIES2098_19480.
* (2-Naphthyl)methanol => 2-Naphthaldehyde. (2-Naphthyl)methanol + NAD+ <=> 2-Naphthaldehyde + NADH + H+ (R06927, EC 1.1.1.1). Catalysed by S-(hydroxymethyl)glutathione dehydrogenase / alcohol dehydrogenase: NIES2098_17270; alcohol dehydrogenase, propanol-preferring: NIES2098_19480.
